De Novo Triacylglycerol Biosynthesis TG(16:1(9Z)/20:0/22:6(4Z,7Z,10Z,13Z,16Z,19Z)) (SMP0074408, PW075424)

Organism: Bos taurus
Category: Metabolic
Propagated by homology from PW022136

Summary
A triglyceride (TG, triacylglycerol, TAG, or triacylglyceride) is an ester derived from glycerol and three fatty acids. Triglycerides are the main constituents of body fat in humans and other animals, as well as vegetable fat. They are also present in the blood to enable the bidirectional transference of adipose fat and blood glucose from the liver, and are a major component of human skin oils (Wikipedia). De novo biosynthesis of triglycerides is also known as the phosphatidic acid pathway, and it is mainly associated with the liver and adipose tissue. All membrane-localized enzymes are coloured dark green in the image. First, dihydroxyacetone phosphate (or glycerone phosphate) from glycolysis is used by the cytosolic enzyme glycerol-3-phosphate dehydrogenase [NAD(+)] to synthesize sn-glycerol 3-phosphate. Second, the mitochondrial outer membrane enzyme glycerol-3-phosphate acyltransferase esterifies an acyl-group to the sn-1 position of sn-glycerol 3-phosphate to form 1-acyl-sn-glycerol 3-phosphate (lysophosphatidic acid or LPA). The next three steps are localized to the endoplasmic reticulum membrane. The enzyme 1-acyl-sn-glycerol-3-phosphate acyltransferase converts LPA into phosphatidic acid (1,2-diacyl-sn-glycerol 3-phosphate) by esterifying an acyl-group to the sn-2 position of the glycerol backbone. Next, magnesium-dependent phosphatidate phosphatase catalyzes the conversion of phosphatidic acid into diacylglycerol. Last, the enzyme diacylglycerol O-acyltransferase synthesizes triacylglycerol from diacylglycerol and a fatty acyl-CoA.

Proteins
Glycerol-3-phosphate dehydrogenase [NAD(+)], cytoplasmic (GPD1, Q5EA88); Dihydroxyacetone phosphate acyltransferase (GNPAT, A4IF87); Lipin 1 (LPIN1, E1BPE8); Diacylglycerol O-acyltransferase 1 (DGAT1, Q8MK44); 1-acyl-sn-glycerol-3-phosphate acyltransferase alpha (AGPAT1, Q95JH2)

Metabolites
Coenzyme A; DG(16:1(9Z)/20:0/0:0); Dihydroxyacetone phosphate; Docosahexaenoyl-CoA; Eicosanoyl-CoA; Glycerol 3-phosphate; Hydrogen Ion; LPA(16:1(9Z)/0:0); NAD; NADH; PA(16:1(9Z)/20:0); Palmitoleyl-CoA; Phosphate; TG(16:1(9Z)/20:0/22:6(4Z,7Z,10Z,13Z,16Z,19Z)); Water

Reactions and transport
1. NADH + Dihydroxyacetone phosphate + Hydrogen Ion => NAD + Glycerol 3-phosphate; catalysed by Glycerol-3-phosphate dehydrogenase [NAD(+)], cytoplasmic (GPD1)
2. Palmitoleyl-CoA + Glycerol 3-phosphate => Coenzyme A + LPA(16:1(9Z)/0:0); catalysed by Dihydroxyacetone phosphate acyltransferase (GNPAT)
3. Transport: LPA(16:1(9Z)/0:0) [Mitochondrial Outer Membrane] => LPA(16:1(9Z)/0:0) [Endoplasmic Reticulum Membrane]
4. Eicosanoyl-CoA + LPA(16:1(9Z)/0:0) => Coenzyme A + PA(16:1(9Z)/20:0); catalysed by 1-acyl-sn-glycerol-3-phosphate acyltransferase alpha (AGPAT1)
5. Water + PA(16:1(9Z)/20:0) => DG(16:1(9Z)/20:0/0:0) + Phosphate; catalysed by Lipin 1 (LPIN1)
6. Docosahexaenoyl-CoA + DG(16:1(9Z)/20:0/0:0) => Coenzyme A + TG(16:1(9Z)/20:0/22:6(4Z,7Z,10Z,13Z,16Z,19Z)); catalysed by Diacylglycerol O-acyltransferase 1 (DGAT1)

Linked pathways
Glycolysis via Dihydroxyacetone phosphate

References
PMID 8944226